iJB785 (SophiaSantos/DesignOptimizationMicrobialCommunities): Photorespiration/Glyoxylate Degredation
Organism: Synechococcus elongatus PCC 7942 = FACHB-805
3 reactions and 3 genes.
The model file names no subsystems; reactions are grouped by the subsystem or pathway that their identifiers have in BiGG, VMH, KEGG or MetaCyc, so a group may be only a fragment of its pathway.

reaction | equation | compartment | EC | gene rule | PMID
Gylcine dehydrogenase (deamidating) | NAD+ + H2O + Glycine <=> H+ + ammonium ion + NADH + Glyoxylate | cytosol | - | Synpcc7942_1760 | -
Oxalate decarboxylase | H+ + Oxalate => Formate + CO2 | cytosol | 4.1.1.2 | Synpcc7942_2388 | -
Formate dehydrogenase (cytochrome c553) | 2 H+ + 2 Formate + Oxygen => 2 H2O + 2 CO2 | cytosol | - | Synpcc7942_2387 | -

Genes: Synpcc7942_1760, Synpcc7942_2388, Synpcc7942_2387